Nucleotide salvage pathway in Salmonella enterica subsp enterica serovar Enteritidis str 2010K 0669
Subsystem of AGORA2 Salmonella enterica subsp enterica serovar Enteritidis str 2010K 0669, a genome-scale metabolic model of Salmonella enterica subsp enterica serovar Enteritidis str 2010K 0669, version 2.01. It holds 4 reactions and 4 genes.

- Adenine + 5-Phospho-alpha-D-ribose 1-diphosphate → AMP + Diphosphate in the cytosol. Adenine Phosphoribosyltransferase (EC 2.4.2.7, 2.4.2.8), encoded by YQY_RS0107845.
- Guanine + 5-Phospho-alpha-D-ribose 1-diphosphate → GMP + Diphosphate in the cytosol. Guanine Phosphoribosyltransferase (EC 2.4.2.22, 2.4.2.7, 2.4.2.8), encoded by YQY_RS0116425 or YQY_RS0108700.
- Hypoxanthine + 5-Phospho-alpha-D-ribose 1-diphosphate → IMP + Diphosphate in the cytosol. Hypoxanthine Phosphoribosyltransferase (Hypoxanthine) (EC 2.4.2.8), encoded by YQY_RS0116425.
- 5-Phospho-alpha-D-ribose 1-diphosphate + uracil → Diphosphate + UMP in the cytosol. uracil phosphoribosyltransferase (EC 2.4.2.9), encoded by YQY_RS0113325 and unknown gene.

Genes: YQY_RS0107845, YQY_RS0116425, YQY_RS0108700, YQY_RS0113325